Selenoamino acid metabolism in Enterococcus faecalis ERV31
Subsystem of AGORA2 Enterococcus faecalis ERV31, a genome-scale metabolic model of Enterococcus faecalis ERV31, version 2.01. It holds 5 reactions and 7 genes.

reaction | equation | compartment | EC | gene rule | PMID
HMR_7137: Cystathionine Gamma-Lyase | Water + selenomethionine <=> 2-Oxobutanoate + Methaneselenol + Ammonium | cytosol | 4.4.1.1 | 1134789.3.747.peg | -
SEAHCYSHYD: Se-Adenosylselenohomocysteine Hydrolase | Water + Se-Adenosylselenohomocysteine => Adenosine + Selenohomocysteine | cytosol | 3.3.1.1 | WP_002383189.1 or HMPREF1332_RS10940 | -
SELCYSTS: Selanocystathionine Beta-Synthase | Selenohomocysteine + L-serine => Water + Selenocystathionine | cytosol | 4.2.1.22 | HMPREF1332_RS03890 | -
SELNPS: Selenophosphate Synthase | ATP + Water + Selenide => AMP + hydrogenphosphate + Selenophosphate | cytosol | 2.7.9.3 | HMPREF1332_RS09060 | -
SELCYSS: selenocysteine synthase | Selenophosphate + L-Seryl-tRNA(Sec) => proton + hydrogenphosphate + L-Selenocysteinyl-tRNA(Sec) | cytosol | 2.9.1.1 | WP_002382646.1 or HMPREF1332_RS08820 | -

Genes: 1134789.3.747.peg, WP_002383189.1, HMPREF1332_RS10940, WP_002382646.1, HMPREF1332_RS08820, HMPREF1332_RS03890, HMPREF1332_RS09060